AGORA2 Cutibacterium acnes HL005PA1: Phenylalanine metabolism
Organism: Cutibacterium acnes HL005PA1
11 reactions and 18 genes.

1. 3-deoxy-D-arabino-heptulosonate 7-phosphate synthetase (DDPA), EC 4.1.2.15
   D-Erythrose 4-phosphate + H2O + Phosphoenolpyruvate => 2-Dehydro-3-deoxy-D-arabino-heptonate 7-phosphate + phosphate  (cytosol)
   Genes: unknown gene and HMPREF9594_RS00845 and unknown gene
   MetaNetX MNXR1486

2. 3-dehydroquinate synthase (DHQS), EC 4.2.3.4
   2-Dehydro-3-deoxy-D-arabino-heptonate 7-phosphate => 3-Dehydroquinate + phosphate  (cytosol)
   Genes: WP_002517435.1 or WP_002516868.1 or HMPREF9594_RS02990
   MetaNetX MNXR1594

3. 3-dehydroquinate dehydratase, irreversible (DHQTi), EC 4.2.1.10
   3-Dehydroquinate => 3-Dehydroshikimate + H2O  (cytosol)
   Genes: HMPREF9594_RS04040 or WP_002516132.1
   MetaNetX MNXR55233

4. shikimate dehydrogenase (SHK3Dr), EC 1.1.1.25
   3-Dehydroshikimate + H+ + NADPH <=> NADP+ + Shikimate  (cytosol)
   Genes: HMPREF9594_RS02975 or WP_002516773.1
   MetaNetX MNXR55917

5. shikimate kinase (SHKK), EC 2.7.1.71
   ATP + Shikimate => ADP + H+ + Shikimate 5-phosphate  (cytosol)
   Genes: 765096.3.1829_1.peg
   MetaNetX MNXR4842

6. 3-phosphoshikimate 1-carboxyvinyltransferase (PSCVT), EC 2.5.1.19
   Phosphoenolpyruvate + Shikimate 5-phosphate <=> 5-O-(1-Carboxyvinyl)-3-phosphoshikimate + phosphate  (cytosol)
   Genes: 765096.3.1741_6.peg
   MetaNetX MNXR4464

7. chorismate synthase (CHORS), EC 4.2.3.5
   5-O-(1-Carboxyvinyl)-3-phosphoshikimate => chorismate + phosphate  (cytosol)
   Genes: 765096.3.1830_9.peg
   MetaNetX MNXR1160

8. chorismate mutase (CHORM), EC 5.4.99.5
   chorismate => Prephenate  (cytosol)
   Genes: 765096.3.1008_10.peg
   MetaNetX MNXR1159

9. L-arogenate:2-oxoglutarate aminotransferase (LARGNAT), EC 2.6.1.57
   L-Arogenate + Oxaloacetate <=> L-aspartate + Prephenate  (cytosol)
   Genes: 765096.3.1859_20.peg or 765096.3.2149_21.peg or 765096.3.2150_21.peg or 765096.3.670_17.peg
   MetaNetX MNXR8691

10. Phenylalanine Transaminase (PHETA1), EC 2.6.1.1, 2.6.1.42, 2.6.1.5, 2.6.1.57, 2.6.1.58, 2.6.1.9
   2-Oxoglutarate + L-phenylalanine <=> L-glutamate + keto-phenylpyruvate  (cytosol)
   Genes: 765096.3.1859_20.peg or 765096.3.2149_21.peg or 765096.3.2150_21.peg or 765096.3.670_17.peg
   Rhea 25155; KEGG R00694; MetaNetX MNXR102631

11. L-Phenylalanine ammonia-lyase (PhAL)
   L-phenylalanine <=> trans-Cinnamate + Ammonium  (cytosol)
   Genes: HMPREF9594_RS05690 or WP_002518175.1